Glycine, serine, alanine, and threonine metabolism in an organism or community that the file does not name
Subsystem of D2M19 (xinsun12/ChemostatModel_ModularDenitrification_clean), a genome-scale metabolic model of an organism or community that the file does not name. It holds 3 reactions and 3 genes.
The model file names no subsystems; reactions are grouped by the subsystem or pathway that their identifiers have in BiGG, VMH, KEGG or MetaCyc, so a group may be only a fragment of its pathway.

- L-Homoserine + Nicotinamide adenine dinucleotide ⇌ L-Aspartate 4-semialdehyde + H+ + Nicotinamide adenine dinucleotide - reduced in the cytosol. HSDx (EC 1.1.1.3), encoded by SEED_fig_6666666_289150_peg_2292.
- L-Allo-threonine → Acetaldehyde + Glycine in the cytosol. L-allo-Threonine Aldolase (EC 4.1.2.5), encoded by SEED_fig_6666666_289150_peg_1242 or SEED_fig_6666666_289150_peg_3100.
- L-Threonine → Acetaldehyde + Glycine in the cytosol. Threonine aldolase (EC 4.1.2.5), encoded by SEED_fig_6666666_289150_peg_1242 or SEED_fig_6666666_289150_peg_3100.